L-lysine degradation I in an organism or community that the file does not name
Subsystem of GCA_900200035.1 (dienerlab/2026_strain_course), a genome-scale metabolic model of an organism or community that the file does not name. It holds 8 reactions and 24 genes.

1. L-lysine carboxy-lyase (cadaverine-forming) (rxn00322_c0), EC 4.1.1.18
   H+ + L-Lysine -> CO2 + Cadaverine  (cytosol)
   Genes: FZTC01000014_1_352 or FZTC01000015_1_429 or FZTC01000019_1_285 or FZTC01000034_1_119

2. 3-aminopropanal:NAD+ oxidoreductase (rxn00653_c0), EC 1.2.1.3
   2 H+ + NADH + beta-Alanine <-> H2O + NAD + 3-Aminopropanal  (cytosol)
   Genes: FZTC01000010_1_132 or FZTC01000010_1_88 or FZTC01000012_1_65 or FZTC01000014_1_61 or FZTC01000014_1_76 or FZTC01000015_1_42 or FZTC01000015_1_516 or FZTC01000017_1_115 or FZTC01000019_1_121 or FZTC01000019_1_164 or FZTC01000019_1_171 or FZTC01000019_1_464 or FZTC01000019_1_53 or FZTC01000019_1_787

3. putrescine:2-oxoglutarate aminotransferase (rxn00856_c0), EC 2.6.1.82
   2-Oxoglutarate + Putrescine -> L-Glutamate + 4-Aminobutanal  (cytosol)
   Genes: FZTC01000017_1_302 or FZTC01000034_1_237 or FZTC01000052_1_95

4. 5-Aminopentanoate:2-oxoglutarate aminotransferase (rxn01631_c0), EC 2.6.1.48
   2-Oxoglutarate + 5-Aminopentanoate <-> L-Glutamate + 5-Oxopentanoate  (cytosol)
   Genes: FZTC01000015_1_513 or FZTC01000017_1_302 or FZTC01000019_1_286 or FZTC01000052_1_25 or FZTC01000052_1_95

5. glutarate-semialdehyde:NAD+ oxidoreductase (rxn01729_c0), EC 1.2.1.20
   H2O + NAD + 5-Oxopentanoate <-> 2 H+ + NADH + Glutarate  (cytosol)
   Genes: FZTC01000010_1_132 or FZTC01000010_1_88 or FZTC01000012_1_65 or FZTC01000014_1_61 or FZTC01000014_1_76 or FZTC01000015_1_42 or FZTC01000015_1_516 or FZTC01000017_1_115 or FZTC01000019_1_121 or FZTC01000019_1_164 or FZTC01000019_1_171 or FZTC01000019_1_464 or FZTC01000019_1_53

6. 4-aminobutanal:NAD+ 1-oxidoreductase (rxn01851_c0), EC 1.2.1.3
   H2O + NAD + 4-Aminobutanal -> 2 H+ + NADH + GABA  (cytosol)
   Genes: FZTC01000010_1_132 or FZTC01000010_1_88 or FZTC01000012_1_65 or FZTC01000014_1_61 or FZTC01000014_1_76 or FZTC01000015_1_42 or FZTC01000015_1_516 or FZTC01000017_1_115 or FZTC01000019_1_121 or FZTC01000019_1_164 or FZTC01000019_1_171 or FZTC01000019_1_464 or FZTC01000019_1_53 or FZTC01000019_1_787

7. rxn05118 (rxn05118_c0), EC 2.6.1.82
   4-Aminobutanal <-> H2O + 1-Pyrroline  (cytosol)
   Genes: FZTC01000017_1_302 or FZTC01000034_1_237 or FZTC01000052_1_95

8. 1-pyrroline dehydrogenase (rxn13788_c0), EC 1.2.1.19
   2 H2O + NAD + 1-Pyrroline -> 2 H+ + NADH + GABA  (cytosol)
   Genes: FZTC01000012_1_65 or FZTC01000014_1_61 or FZTC01000014_1_76 or FZTC01000015_1_42 or FZTC01000015_1_516 or FZTC01000017_1_115 or FZTC01000019_1_121 or FZTC01000019_1_164 or FZTC01000019_1_171 or FZTC01000019_1_464 or FZTC01000019_1_53